photorespiration III in an organism or community that the file does not name
Subsystem of filtered-Reactions.tbl (DriesClose/Validation-PaRMMoSaHN), a genome-scale metabolic model of an organism or community that the file does not name. It holds 5 reactions and 3 genes.

- ATP + Glycerate → H+ + ADP + 3-Phosphoglycerate in the cytosol. ATP:(R)-glycerate 3-phosphotransferase (EC 2.7.1.31), encoded by MAHDIM_05030.
- ATP + Glycerate → H+ + ADP + 2-Phospho-D-glycerate in the cytosol. ATP:(R)-glycerate 2-phosphotransferase (EC 2.7.1.31), encoded by MAHDIM_05030.
- Glyoxalate + L-Serine ⇌ Glycine + Hydroxypyruvate in the cytosol. L-Serine:glyoxylate aminotransferase (EC 2.6.1.45), encoded by MAHDIM_02840.
- H2O + Glycine + 5-10-Methylenetetrahydrofolate ⇌ L-Serine + Tetrahydrofolate in the cytosol. 5,10-Methylenetetrahydrofolate:glycine hydroxymethyltransferase (EC 2.1.2.1), encoded by MAHDIM_03505.
- L-Serine + H4MPT → H2O + Glycine + 5,10-Methylenetetrahydromethanopterin in the cytosol. 5,10-methylenetetrahydromethanopterin:glycine hydroxymethyltransferase (EC 2.1.2.1), encoded by MAHDIM_03505. Closed in the default model.